One subsystem of Path2Models BMID000000140839, a genome-scale metabolic model of Shewanella piezotolerans (strain WP3 / JCM 13877): 3 reactions and 3 genes.
The model assigns no subsystems; reactions are grouped by the KEGG pathway of their KEGG reaction, so a group may be only a fragment of its pathway. Arrows are two-way because the pipeline did not curate directions.

reaction | equation | compartment | EC | gene rule | PMID
Aldehyde:NAD+ oxidoreductase | H2O + perillyl aldehyde + NAD(+) ⇌ 2 H(+) + NADH(2-) + perillate | intracellular | 1.2.1.3 | swp_0216 | -
trans-2-Methyl-5-isopropylhexa-2,5-dienoyl-CoA hydro-lyase | 3-Hydroxy-2,6-dimethyl-5-methylene-heptanoyl-CoA ⇌ trans-2-Methyl-5-isopropylhexa-2,5-dienoyl-CoA + H2O | intracellular | 4.2.1.17 | swp_0035 or swp_3139 | -
cis-2-Methyl-5-isopropylhexa-2,5-dienoyl-CoA hydro-lyase | 3-Hydroxy-2,6-dimethyl-5-methylene-heptanoyl-CoA ⇌ cis-2-Methyl-5-isopropylhexa-2,5-dienoyl-CoA + H2O | intracellular | 4.2.1.17 | swp_0035 or swp_3139 | -

Subsystem: Limonene and pinene degradation